1359162.3 (emmamglass/PATHGENN): Thiamine metabolism
Organism: Anaplasma phagocytophilum str. Webster
8 reactions and 7 genes.
The model file names no subsystems; reactions are grouped by the subsystem or pathway that their identifiers have in BiGG, VMH, KEGG or MetaCyc, so a group may be only a fragment of its pathway.
Identifiers like aph:APH_0993 are KEGG genes, often of other species, which seem to stand in for this genome's matching genes.

1. Hydroxymethylpyrimidine Kinase (Phosphorylating) (rxn28046_c), EC 2.7.1.49
   Toxopyrimidine + ATP <-> ADP + H+ + 4-Amino-5-phosphomethyl-2-methylpyrimidine  (cytosol)
   Genes: aph:APH_0993

2. Hydroxymethylpyrimidine Phosphokinase (rxn28109_c), EC 2.7.4.7
   4-Amino-5-phosphomethyl-2-methylpyrimidine + ATP <-> ADP + 4-Amino-2-methyl-5-diphosphomethylpyrimidine  (cytosol)
   Genes: aph:APH_0993

3. Tmp-Ppase (rxn29006_c), EC 2.5.1.3
   4-Methyl-5--2-phosphoethyl-thiazole + 4-Amino-2-methyl-5-diphosphomethylpyrimidine + H+ <-> PPi + Thiamine phosphate  (cytosol)
   Genes: apy:YYU_04385

4. ATP:thiamin-phosphate phosphotransferase (rxn38718_c), EC 2.7.4.16
   Thiamine phosphate + ATP -> TPP + ADP  (cytosol)
   Genes: apd:YYY_03455 or dvn:HQ394_00345

5. Thiamin Diphosphate Phosphohydrolase (rxn31790_c), EC 3.6.1.15
   H2O + TPP <-> Phosphate + H+ + Thiamine phosphate  (cytosol)
   Genes: psuu:Psuf_007680

6. Rxnqt-4191.D (rxn33098_c), EC 3.1.3.-, 3.1.3.100, 3.1.3.2
   H2O + Thiamine phosphate -> Thiamin + Phosphate + H+  (cytosol)
   Genes: psuu:Psuf_007680

7. glycine oxidase (rxn07295_c), EC 1.4.3.19
   Glycine -> Iminoglycine + 2 H+  (cytosol)
   Genes: aph:APH_0325

8. Hydroxyethylthiazole Kinase (rxn31983_c), EC 2.7.1.50
   4-Methyl-5--2-hydroxyethyl-thiazole + ATP <-> ADP + H+ + 4-Methyl-5--2-phosphoethyl-thiazole  (cytosol)
   Genes: wei:EQG49_13530